Organism: Escherichia coli (strain SE11)
Category: Metabolite Pathway / Metabolic
Propagated by homology from SMP0653532

Description:
The metabolism of 1-Acyl-sn-glycero-3-phosphoethanolamine compounds represents a tightly coordinated sequence of biosynthetic and degradative processes that connect lipid metabolism with central carbon pathways such as glycolysis. The pathway typically begins with the formation of glycerol 3-phosphate, generated through the NADPH-dependent reduction of dihydroxyacetone phosphate (DHAP) by glycerol-3-phosphate dehydrogenase, linking the lipid pathway to glycolytic intermediates. This glycerol 3-phosphate then serves as a foundational scaffold for phospholipid biosynthesis. In the first acylation step, glycerol-3-phosphate acyltransferase transfers an acyl group from a corresponding acyl-CoA (such as lauroyl-, myristoyl-, or palmitoyl-CoA) to the sn-1 position, producing a lysophosphatidic acid (LysoPA) species. A second acyl chain, typically unsaturated, is added at the sn-2 position by 1-acylglycerol-3-phosphate O-acyltransferase, forming a fully acylated phosphatidic acid (PA). This PA is then activated by CDP-diglyceride synthetase using cytidine triphosphate (CTP) to yield CDP-diacylglycerol (CDP-DG), a key intermediate in the biosynthesis of phospholipids. Through the action of phosphatidylserine synthase, L-serine is incorporated to form phosphatidylserine (PS), which is subsequently decarboxylated by phosphatidylserine decarboxylase to produce phosphatidylethanolamine (PE). This PE can then undergo N-acylation of its ethanolamine headgroup, catalyzed by phospholipase A1, which transfers an additional acyl group (often saturated) from an acyl-CoA to form 1-Acyl-sn-glycero-3-phosphoethanolamine (N-acyl-PE). At this point, the N-acyl-PE molecule may function as a membrane-associated signaling or structural lipid. However, it can also be routed back into central metabolism. Glycerophosphoryl diester phosphodiesterase hydrolyzes the compound to yield 1-acyl-sn-glycerol 3-phosphate, ethanolamine, and a proton. The liberated ethanolamine is further catabolized by ethanolamine ammonia-lyase, which converts it into acetaldehyde and ammonia. Acetaldehyde is then oxidized by acetaldehyde dehydrogenase in the presence of NAD⁺ and Coenzyme A to form acetyl-CoA, a core metabolic intermediate that feeds directly into the TCA cycle or glycolysis via the acetyl-CoA.

Pathway: 2-Acyl-sn-glycero-3-phosphoglycerol (N-C14:0) metabolism (SMP0677278)